Cyanoamino acid metabolism - Salmonella bongori N268-08
KEGG pathway sbz00460
Organism: Salmonella bongori N268-08 (Prokaryotes > Bacteria > Enterobacteria > Salmonella)
Projected from a reference pathway through KEGG orthologs, so not all of it need apply to this organism.
Class: Metabolism > Metabolism of other amino acids

Reactions
* L-Aspartate => L-Asparagine. ATP + L-Aspartate + Ammonia <=> AMP + Diphosphate + L-Asparagine (R00483, EC 6.3.1.1). Catalysed by aspartate--ammonia ligase: A464_3944.
* L-Asparagine => L-Aspartate. L-Asparagine + H2O <=> L-Aspartate + Ammonia (R00485, EC 3.5.1.1). Catalysed by L-asparaginase: A464_1249, A464_3128, A464_3676.
* 3-Cyano-L-alanine => gamma-Glutamyl-beta-cyanoalanine. 3-Cyano-L-alanine + L-Glutamate <=> gamma-Glutamyl-beta-cyanoalanine + H2O (R03970, EC 2.3.2.2). Catalysed by gamma-glutamyltranspeptidase / glutathione hydrolase: A464_3624.
* 3-Aminopropiononitrile => gamma-Glutamyl-beta-aminopropiononitrile. 3-Aminopropiononitrile + L-Glutamate <=> gamma-Glutamyl-beta-aminopropiononitrile + H2O (R03971, EC 2.3.2.2). Catalysed by gamma-glutamyltranspeptidase / glutathione hydrolase: A464_3624.
* Dhurrin => (S)-4-Hydroxymandelonitrile. Dhurrin + H2O <=> (S)-4-Hydroxymandelonitrile + beta-D-Glucose (R10035, EC 3.2.1.21). Catalysed by beta-glucosidase: A464_2289.
* Glycine <=> L-Serine. 5,10-Methylenetetrahydrofolate + Glycine + H2O <=> Tetrahydrofolate + L-Serine (R00945, EC 2.1.2.1). Catalysed by glycine hydroxymethyltransferase: A464_2667.
* Prunasin => Mandelonitrile. Prunasin + H2O <=> Mandelonitrile + D-Glucose (R02558, EC 3.2.1.21). Catalysed by beta-glucosidase: A464_2289.
* Amygdalin => Prunasin. Prunasin + D-Glucose <=> Amygdalin + H2O (R02985, EC 3.2.1.21). Catalysed by beta-glucosidase: A464_2289.
* Lotaustralin => (2R)-2-Hydroxy-2-methylbutanenitrile. Lotaustralin + H2O <=> (2R)-2-Hydroxy-2-methylbutanenitrile + beta-D-Glucose (R10039, EC 3.2.1.21). Catalysed by beta-glucosidase: A464_2289.
* Linamarin => Acetone cyanohydrin. Linamarin + H2O <=> Acetone cyanohydrin + beta-D-Glucose (R10040, EC 3.2.1.21). Catalysed by beta-glucosidase: A464_2289.
